AGORA2 Enterococcus faecium UAA1024: Galactose metabolism
Organism: Enterococcus faecium UAA1024
10 reactions and 9 genes.

1. 6-phospho-beta-galactosidase (6PGALSZ), EC 3.2.1.85
   H2O + Lactose 6-phosphate <=> 6-Phospho-D-galactose + D-glucose  (cytosol)

2. 6-phospho-beta-galactosidase (6PGALSZ2i), EC 3.2.1.85
   H2O + Lactose 6-phosphate <=> 6-Phospho-D-galactose + beta D-glucose  (cytosol)
   Genes: U9W_RS00240
   MetaNetX MNXR59466

3. galactose-6-phosphate isomerase (GAL6PI), EC 5.3.1.26
   6-Phospho-D-galactose <=> D-Tagatose 6-phosphate  (cytosol)
   MetaNetX MNXR55526

4. b-galactosidase (LACZ), EC 3.2.1.23
   H2O + Lactose => D-Galactose + D-glucose  (cytosol)
   Genes: U9W_RS10255 or U9W_RS10250
   MetaNetX MNXR93705

5. Galactokinase (GALK), EC 2.7.1.6
   ATP + D-Galactose => ADP + D-galactopyranose 1-phosphate + H+  (cytosol)
   Genes: U9W_RS13565
   MetaNetX MNXR32659

6. Galactose-1-Phosphate Uridylyltransferase (GALT), EC 2.7.7.10, 2.7.7.64
   D-galactopyranose 1-phosphate + H+ + UTP <=> Diphosphate + UDP-D-galactose(2-)  (cytosol)
   Genes: U9W_RS10780
   Rhea 14212; KEGG R00502; MetaNetX MNXR100014

7. UDPglucose 4-Epimerase (UDPG4E), EC 5.1.3.2
   UDPglucose <=> UDP-D-galactose(2-)  (cytosol)
   Genes: U9W_RS10785 or U9W_RS03560
   KEGG R00291; MetaNetX MNXR105057

8. UDPglucose-Hexose-1-Phosphate Uridylyltransferase (UGLT), EC 2.7.7.12
   D-galactopyranose 1-phosphate + UDPglucose <=> D-Glucose 1-phosphate + UDP-D-galactose(2-)  (cytosol)
   KEGG R00955; MetaNetX MNXR105090

9. UTP-Glucose-1-Phosphate Uridylyltransferase (GALU), EC 2.7.7.9
   D-Glucose 1-phosphate + H+ + UTP <=> Diphosphate + UDPglucose  (cytosol)
   Genes: U9W_RS11970 or U9W_RS02015
   MetaNetX MNXR69105

10. Tagatose-bisphosphate aldolase (TGBPA), EC 4.1.2.40
   D-Tagatose 1,6-biphosphate <=> Dihydroxyacetone phosphate + Glyceraldehyde 3-phosphate  (cytosol)
   MetaNetX MNXR51075

Genes: U9W_RS00240, U9W_RS13565, U9W_RS10780, U9W_RS11970, U9W_RS02015, U9W_RS10255, U9W_RS10250, U9W_RS10785, U9W_RS03560